Ethylbenzene degradation in Rhizobium etli (strain CIAT 652)
Subsystem of Path2Models BMID000000142010, a genome-scale metabolic model of Rhizobium etli (strain CIAT 652). It holds 2 reactions and 6 genes.
The model assigns no subsystems; reactions are grouped by the KEGG pathway of their KEGG reaction, so a group may be only a fragment of its pathway. Arrows are two-way because the pipeline did not curate directions.

reaction | equation | compartment | EC | gene rule | PMID
R05506 | CoA + 3-oxo-3-phenylpropionyl-CoA <=> acetyl-CoA(4-) + benzoyl-CoA | intracellular | 2.3.1.-, 2.3.1.16 | RHECIAT_PA0000156 or RHECIAT_CH0000205 | -
R05440 | H(+) + NADH(2-) + ethylbenzene + dioxygen <=> cis-1,2-dihydro-3-ethylcatechol + NAD(+) | intracellular | 1.14.12.- | RHECIAT_CH0001444 or RHECIAT_CH0002771 or RHECIAT_PA0000367 or RHECIAT_PA0000368 | -

Genes: RHECIAT_PA0000156, RHECIAT_CH0000205, RHECIAT_CH0001444, RHECIAT_CH0002771, RHECIAT_PA0000367, RHECIAT_PA0000368